SRR9205709.asm1 (Gibbons-Lab/2021_microbiome_course_data): Methionine Metabolism
Organism: an organism or community that the file does not name
27 reactions and 21 genes.
The model file names no subsystems; reactions are grouped by the subsystem or pathway that their identifiers have in BiGG, VMH, KEGG or MetaCyc, so a group may be only a fragment of its pathway.

reaction | equation | compartment | EC | gene rule | PMID
ARD_1: Acireductone dioxygenase | 1,2-Dihydroxy-5-(methylthio)pent-1-en-3-one + O2 => 4-Methylthio-2-oxobutanoate + Formate + H+ | cytosol | 1.13.11.54 | - | -
ARAT: Methionine transaminase | 4-Methylthio-2-oxobutanoate + L-Glutamate <=> 2-Oxoglutarate + H+ + L-Methionine | cytosol | 2.6.1.5, 2.6.1.57 | k141_57_229 or k141_83_6 | -
METAT: Methionine adenosyltransferase | ATP + H2O + L-Methionine => S-Adenosyl-L-methionine + Phosphate + Diphosphate | cytosol | 2.5.1.6 | k141_90_70 or (k141_90_70 and k141_91_16) | -
CYTOM: Cytosine 5 methyltransferase | S-Adenosyl-L-methionine + Cytosine <=> 5-Methylcytosine + S-Adenosyl-L-homocysteine + H+ | cytosol | 2.1.1.37 | - | -
AHCYSNS: S-adenosylhomocysteine nucleosidase | S-Adenosyl-L-homocysteine + H2O => Adenine + S-Ribosyl-L-homocysteine | cytosol | 3.2.2.9 | k141_14_14 | -
AHCi: Adenosylhomocysteinase | S-Adenosyl-L-homocysteine + H2O <=> Adenosine + L-Homocysteine | cytosol | 3.3.1.1 | k141_4_405 | -
CYSTS: Cystathionine beta synthase | L-Homocysteine + L-Serine => L-Cystathionine + H2O | cytosol | 4.2.1.22 | k141_4_120 or k141_67_9 | -
CYSTGL: Cystathionine g lyase | L-Cystathionine + H2O => 2-Oxobutanoate + L-Cysteine + Ammonium | cytosol | 4.4.1.1 | k141_45_78 or k141_98_15 | -
METB1: Metb1 (rev) | O Acetyl L homoserine + L-Cysteine <=> Acetate + L-Cystathionine + H+ | cytosol | 2.5.1.48 | k141_118_4 or k141_45_78 | -
HCYSS2 | Acetate + H+ + L-Homocysteine + Sulfite + Oxidized thioredoxin => O Acetyl L homoserine + Reduced thioredoxin + Thiosulfate | cytosol | - | k141_98_15 | -
AHSERL: O acetylhomoserine  thiol  lyase | O Acetyl L homoserine + Methanethiol => Acetate + H+ + L-Methionine | cytosol | 2.5.1.49 | k141_98_15 or (k141_118_4 and k141_67_9) | -
METGL: Methionine g lyase | H2O + L-Methionine => 2-Oxobutanoate + Methanethiol + Ammonium | cytosol | 4.4.1.11 | k141_98_15 | -
METOX1s: Methionine oxidation (spontaneous) | Hydrogen peroxide + L-Methionine => H2O + L-Methionine Sulfoxide | cytosol | - | none (spontaneous) | -
METSOXR1: L-methionine-S-oxide reductase | L-Methionine Sulfoxide + Reduced thioredoxin => H2O + L-Methionine + Oxidized thioredoxin | cytosol | 1.8.4.13, 1.8.4.14 | k141_4_42 or k141_98_120 or (k141_114_46 and k141_119_54) or (k141_114_46 and k141_4_42) or (k141_119_54 and k141_98_120) or (k141_4_42 and k141_98_120) | -
METOX2s: Methionine oxidation 2 (spontaneous) | Hydrogen peroxide + L-Methionine => H2O + L-methionine-R-sulfoxide | cytosol | - | none (spontaneous) | -
METSOXR2: L-methionine-R-sulfoxide reductase | L-methionine-R-sulfoxide + Reduced thioredoxin => H2O + L-Methionine + Oxidized thioredoxin | cytosol | 1.8.4.14 | k141_4_42 or k141_98_120 or (k141_114_46 and k141_119_54) or (k141_114_46 and k141_4_42) or (k141_119_54 and k141_98_120) or (k141_4_42 and k141_98_120) | -
MS_1 | L-Homocysteine + 5 Methyltetrahydropteroyltri L glutamate C25H36N8O12 <=> Tetrahydropteroyltri L glutamate C24H34N8O12 + L-Methionine | cytosol | - | k141_38_26 | -
AHSERL2: O acetylhomoserine  thiol  lyase | O Acetyl L homoserine + Hydrogen sulfide => Acetate + H+ + L-Homocysteine | cytosol | 2.5.1.49 | k141_118_4 or k141_98_15 | -
HCYSMT: Homocysteine S-methyltransferase | S-Adenosyl-L-methionine + L-Homocysteine => S-Adenosyl-L-homocysteine + H+ + L-Methionine | cytosol | 2.1.1.10 | k141_114_88 or k141_14_19 | -
METS: Methionine synthase | 5-Methyltetrahydrofolate + L-Homocysteine => H+ + L-Methionine + 5,6,7,8-Tetrahydrofolate | cytosol | 2.1.1.13 | k141_114_88 | -
SHSL2: O succinylhomoserine lyase  H2S | Hydrogen sulfide + O-Succinyl-L-homoserine <=> L-Homocysteine + Succinate + H+ | cytosol | 2.5.1.-, 2.5.1.48 | k141_118_4 or k141_98_15 | -
SHSL2r: O-succinylhomoserine lyase (H2S) | Hydrogen sulfide + O-Succinyl-L-homoserine <=> H+ + L-Homocysteine + Succinate | cytosol | 2.5.1.-, 2.5.1.48 | k141_118_4 or k141_98_15 | -
CYSTL: Cystathionine b-lyase | L-Cystathionine + H2O => L-Homocysteine + Ammonium + Pyruvate | cytosol | 4.4.1.8 | k141_36_46 or k141_45_78 or k141_57_15 or k141_98_15 | -
SHSL1: O-succinylhomoserine lyase (L-cysteine) | L-Cysteine + O-Succinyl-L-homoserine => L-Cystathionine + H+ + Succinate | cytosol | 2.5.1.48 | k141_118_4 or k141_45_78 or k141_98_15 | -
HSERTA: Homoserine O trans acetylase | Acetyl-CoA + L-Homoserine => O Acetyl L homoserine + Coenzyme A | cytosol | 2.3.1.31 | k141_83_4 or k141_98_15 | -
HSST: Homoserine O-succinyltransferase | L-Homoserine + Succinyl-CoA => Coenzyme A + O-Succinyl-L-homoserine | cytosol | 2.3.1.46 | k141_83_4 | -
SHSL4r: O succinylhomoserine lyase  elimination   reversible | H2O + O-Succinyl-L-homoserine => 2-Oxobutanoate + H+ + Ammonium + Succinate | cytosol | 2.5.1.48, 4.2.99.9 | k141_118_4 | -

Genes: k141_14_14, k141_4_405, k141_98_15, k141_118_4, k141_67_9, k141_57_229, k141_83_6, k141_45_78, k141_36_46, k141_57_15, k141_4_120, k141_114_88, k141_14_19, k141_83_4, k141_90_70, k141_91_16, k141_4_42, k141_98_120, k141_114_46, k141_119_54, k141_38_26